Cardiolipin Biosynthesis CL(i-13:0/a-15:0/i-22:0/i-24:0)[rac] (PW430822)

Organism: Mus musculus
Category: Metabolic
Propagated by homology from PW370850

Description
Cardiolipin (CL) is an important component of the inner mitochondrial membrane where it constitutes about 20% of the total lipid composition. It is essential for the optimal function of numerous enzymes that are involved in mitochondrial energy metabolism (Wikipedia). Cardiolipin biosynthesis occurs mainly in the mitochondria, but there also exists an alternative synthesis route for CDP-diacylglycerol that takes place in the endoplasmic reticulum. This second route may supplement this pathway. All membrane-localized enzymes are coloured dark green in the image. First, dihydroxyacetone phosphate (or glycerone phosphate) from glycolysis is used by the cytosolic enzyme glycerol-3-phosphate dehydrogenase [NAD(+)] to synthesize sn-glycerol 3-phosphate. Second, the mitochondrial outer membrane enzyme glycerol-3-phosphate acyltransferase esterifies an acyl-group to the sn-1 position of sn-glycerol 3-phosphate to form 1-acyl-sn-glycerol 3-phosphate (lysophosphatidic acid or LPA). Third, the enzyme 1-acyl-sn-glycerol-3-phosphate acyltransferase converts LPA into phosphatidic acid (PA or 1,2-diacyl-sn-glycerol 3-phosphate) by esterifying an acyl-group to the sn-2 position of the glycerol backbone. PA is then transferred to the inner mitochondrial membrane to continue cardiolipin synthesis. Fourth, magnesium-dependent phosphatidate cytidylyltransferase catalyzes the conversion of PA into CDP-diacylglycerol. Fifth, CDP-diacylglycerol--glycerol-3-phosphate 3-phosphatidyltransferase synthesizes phosphatidylglycerophosphate (PGP). Sixth, phosphatidylglycerophosphatase and protein-tyrosine phosphatase dephosphorylates PGP to form phosphatidylglycerol (PG). Last, cardiolipin synthase catalyzes the synthesis of cardiolipin by transferring a phosphatidyl group from a second CDP-diacylglycerol to PG. It requires a divalent metal cation cofactor.

Proteins
Glycerol-3-phosphate dehydrogenase [NAD(+)], cytoplasmic (Gpd1, P13707); Glycerol-3-phosphate dehydrogenase [NAD(+)], cytoplasmic (Gpd1, Q5DTS5); 1-Acyl-sn-glycerol-3-phosphate acyltransferase epsilon (Agpat5, Q9D1E8); 1-acyl-sn-glycerol-3-phosphate acyltransferase epsilon (Agpat5, Q8CGN6); Phosphatidate cytidylyltransferase 2 (Cds2, Q99L43); Phosphatidate cytidylyltransferase 2 (Cds2, Q6NSU1); CDP-diacylglycerol--glycerol-3-phosphate 3-phosphatidyltransferase, mitochondrial (Pgs1, Q8BHF7); CDP-diacylglycerol--glycerol-3-phosphate 3-phosphatidyltransferase, mitochondrial (Pgs1, Q8R4R7); Phosphatidylglycerophosphatase and protein-tyrosine phosphatase 1 (Ptpmt1, Q66GT5); Phosphatidylglycerophosphatase and protein-tyrosine phosphatase 1 (Ptpmt1, Q9D622); Glycerol-3-phosphate acyltransferase; Cardiolipin synthase

Genes in the diagram
Gpam, Crls1

Metabolites
Anteisopentadecanoyl-CoA; CDP-DG(i-13:0/a-15:0); CDP-DG(i-22:0/i-24:0); Coenzyme A; Cytidine monophosphate; Cytidine triphosphate; Dihydroxyacetone phosphate; Glycerol 3-phosphate; Hydrogen Ion; Isotridecanoyl-CoA; LysoPA(i-13:0/0:0); NAD; NADH; PA(i-13:0/a-15:0); PG(16:0/16:0); PGP(i-13:0/a-15:0); Phosphate; Pyrophosphate; Water

Reactions among these elements
1. Dihydroxyacetone phosphate + NADH => Glycerol 3-phosphate + NAD; enzyme: Glycerol-3-phosphate dehydrogenase [NAD(+)], cytoplasmic (Gpd1)
2. Isotridecanoyl-CoA + Glycerol 3-phosphate => Coenzyme A + LysoPA(i-13:0/0:0); enzyme: Glycerol-3-phosphate acyltransferase
3. LysoPA(i-13:0/0:0) + Anteisopentadecanoyl-CoA => PA(i-13:0/a-15:0) + Coenzyme A; enzyme: 1-Acyl-sn-glycerol-3-phosphate acyltransferase epsilon
4. Cytidine triphosphate + PA(i-13:0/a-15:0) => Pyrophosphate + CDP-DG(i-13:0/a-15:0); enzyme: Phosphatidate cytidylyltransferase 2
5. CDP-DG(i-13:0/a-15:0) + Glycerol 3-phosphate => PGP(i-13:0/a-15:0) + Cytidine monophosphate; enzyme: CDP-diacylglycerol--glycerol-3-phosphate 3-phosphatidyltransferase, mitochondrial